Organism: [Clostridium] citroniae WAL-17108
Category: Metabolite Pathway / Metabolic
Propagated by homology from SMP0001063

## Summary
Phospholipids are membrane components in E. coli. The major phospholipids of E. coli are phosphatidylethanolamine, phosphatidylglycerol, and cardiolipin. All phospholipids contain sn-glycerol-3-phosphate esterified with fatty acids at the sn-1 and sn-2 positions. The reaction starts from a glycerone phosphate (dihydroxyacetone phosphate) produced in glycolysis. The glycerone phosphate is transformed into an sn-glycerol 3-phosphate (glycerol 3 phosphate) by NADPH-driven glycerol-3-phosphate dehydrogenase. sn-Glycerol 3-phosphate is transformed to a 1-acyl-sn-glycerol 3-phosphate (lysophosphatidic acid). This can be achieved by an sn-glycerol-3-phosphate acyltransferase that interacts either with a long-chain acyl-CoA or with an acyl-[acp]. The 1-acyl-sn-glycerol 3-phosphate is transformed into a 1,2-diacyl-sn-glycerol 3-phosphate (phosphatidic acid) through a 1-acylglycerol-3-phosphate O-acyltransferase. This compound is then converted into a CPD-diacylglycerol through a CTP phosphatidate cytididyltransferase. CPD-diacylglycerol can be transformed either into an L-1-phosphatidylserine or an L-1-phosphatidylglycerol-phosphate through a phosphatidylserine synthase or a phosphatidylglycerophosphate synthase, respectively. The L-1-phosphatidylserine transforms into L-1-phosphatidylethanolamine through a phosphatidylserine decarboxylase. On the other hand, L-1-phosphatidylglycerol-phosphate gets transformed into an L-1-phosphatidyl-glycerol through a phosphatidylglycerophosphatase. These 2 products combine to produce a cardiolipin and an ethanolamine. The L-1 phosphatidyl-glycerol can also interact with cardiolipin synthase resulting in a glycerol and a cardiolipin.

## Reactions among these elements
1. PG(14:0/19:0cycw7) + PG(14:0/18:1(9Z)) => Glycerol + CL(14:0/18:1(9Z)/14:0/19:0cycw7); enzyme: cardiolipin synthase
2. LysoPA(14:0/0:0) + Oleoyl-CoA => Coenzyme A + PA(14:0/18:1(9Z)); enzyme: 1-Acyl-sn-glycerol-3-phosphate acyltransferase
3. PA(14:0/18:1(9Z)) + Hydrogen Ion + Cytidine triphosphate => Pyrophosphate + CDP-DG(14:0/18:1(9Z)); enzyme: Phosphatidate cytidylyltransferase
4. PS(14:0/18:1(9Z)) + Hydrogen Ion => PE(14:0/18:1(9Z)) + Carbon dioxide; enzyme: phosphatidylserine decarboxylase, Phosphatidylserine decarboxylase

## Proteins
Glycerol-3-phosphate dehydrogenase [NAD(P)+]; Pyrroline-5-carboxylate reductase; 1-acyl-sn-glycerol-3-phosphate acyltransferase; Phosphatidate cytidylyltransferase; CDP-diacylglycerol--glycerol-3-phosphate 3-phosphatidyltransferase; Magnesium-transporting ATPase, P-type 1; Cardiolipin synthase; Pyruvate dehydrogenase

## Genes in the diagram
gpsA, HMPREF9469_05474, HMPREF9469_02210, HMPREF9469_00081, HMPREF9469_01014, HMPREF9469_04602, HMPREF9469_03498, HMPREF9469_04691, HMPREF9469_00673, HMPREF9469_02212

## Metabolites
acyl-[acp] ; a holo-[acyl-carrier protein]; Carbon dioxide; CDP-DG(14:0/18:1(9Z)); CDP-DG(14:0/19:0cycw7); CL(14:0/18:1(9Z)/14:0/19:0cycw7); Coenzyme A; Cytidine monophosphate; Cytidine triphosphate; Dihydroxyacetone phosphate; Ethanolamine; Glycerol; Glycerol 3-phosphate; Hydrogen Ion; L-Serine; LysoPA(14:0/0:0); NADP; NADPH; Oleoyl-CoA; PA(14:0/18:1(9Z)); PE(14:0/18:1(9Z)); PG(14:0/18:1(9Z)); PG(14:0/19:0cycw7); PGP(14:0/19:0cycw7); Phosphate; Phosphatidic Acid; Protein; PS(14:0/18:1(9Z)); Pyrophosphate; Tetradecanoyl-CoA ; Water

Pathway: Phospholipid Biosynthesis CL(14:0/18:1(9Z)/14:0/19:0cycw7) (SMP0633864)